AGORA 1.03 Lactobacillus paracasei subsp. paracasei 8700:2: Glycolysis/gluconeogenesis
Organism: Lactobacillus paracasei subsp. paracasei 8700:2
30 reactions and 43 genes.

- H2O + Salicin 6-phosphate -> 2-(Hydroxymethyl)phenol + D-Glucose 6-phosphate in the cytosol. 6-phospho-beta-glucosidase (EC 3.2.1.86), encoded by 537973.8.peg.2188 or 537973.8.peg.2498 or 537973.8.peg.807.
- D-Glucose 6-phosphate <-> beta-D-glucose 6-phosphate in the cytosol. alpha-D-Glucose 6-phosphate ketol-isomerase (EC 5.1.3.15, 5.3.1.9), encoded by 537973.8.peg.366.
- beta-D-glucose 6-phosphate <-> D-Fructose 6-phosphate in the cytosol. beta-D-Glucose 6-phosphate ketol-isomerase (EC 5.3.1.9), encoded by 537973.8.peg.366.
- ATP + D-Fructose 6-phosphate -> ADP + D-Fructose 1,6-bisphosphate + H+ in the cytosol. Phosphofructokinase (EC 2.7.1.11), encoded by 537973.8.peg.150.
- D-Fructose 1,6-bisphosphate <-> Dihydroxyacetone phosphate + Glyceraldehyde 3-phosphate in the cytosol. Fructose-Bisphosphate Aldolase (EC 4.1.2.13), encoded by 537973.8.peg.1529 or 537973.8.peg.1591 or 537973.8.peg.2410 or 537973.8.peg.2484.
- Dihydroxyacetone phosphate <-> Glyceraldehyde 3-phosphate in the cytosol. Triose-Phosphate Isomerase (EC 5.3.1.1), encoded by 537973.8.peg.1528 or 537973.8.peg.866.
- Glyceraldehyde 3-phosphate + NAD+ + phosphate <-> 3-Phospho-D-glyceroyl phosphate + H+ + NADH in the cytosol. Glyceraldehyde-3-Phosphate Dehydrogenase (EC 1.2.1.12, 1.2.1.59), encoded by 537973.8.peg.864.
- 3-Phospho-D-glycerate + ATP <-> 3-Phospho-D-glyceroyl phosphate + ADP in the cytosol. Phosphoglycerate Kinase (EC 2.7.2.3), encoded by 537973.8.peg.865.
- D-Fructose 1,6-bisphosphate + H2O -> D-Fructose 6-phosphate + phosphate in the cytosol. Fructose-Bisphosphatase (EC 3.1.3.11), encoded by 537973.8.peg.2045.
- D-Glucose 6-phosphate <-> D-Fructose 6-phosphate in the cytosol. Glucose-6-Phosphate Isomerase (EC 5.3.1.9), encoded by 537973.8.peg.366.
- beta D-Glucose 1-phosphate <-> beta-D-glucose 6-phosphate in the cytosol. phosphoglucomutase, encoded by 537973.8.peg.879.
- H2O + Salicin 6-phosphate -> 2-(Hydroxymethyl)phenol + beta-D-glucose 6-phosphate in the cytosol. Salicin 6 phosphate glucohydrolase, encoded by 537973.8.peg.2188 or 537973.8.peg.2498 or 537973.8.peg.807.
- Arbutin 6-phosphate + H2O -> D-Glucose 6-phosphate + Hydroquinone in the cytosol. Arbutin 6-phosphate glucohydrolase (EC 3.2.1.86), encoded by 537973.8.peg.2188 or 537973.8.peg.2498 or 537973.8.peg.807.
- Arbutin 6-phosphate + H2O -> beta-D-glucose 6-phosphate + Hydroquinone in the cytosol. Arbutin 6-phosphate glucohydrolase, encoded by 537973.8.peg.2188 or 537973.8.peg.2498 or 537973.8.peg.807.
- ethanol + NAD+ <-> acetaldehyde + H+ + NADH in the cytosol. alcohol dehydrogenase (ethanol) (EC 1.1.1.1, 1.1.1.71), encoded by 537973.8.peg.2223 or 537973.8.peg.2495 or 537973.8.peg.2640 or 537973.8.peg.2657 or 537973.8.peg.2705.
- 6-Phospho-beta-D-glucosyl-(1,4)-D-glucose + H2O -> D-Glucose 6-phosphate + D-glucose in the cytosol. 6-phospho-beta-glucosidase, encoded by 537973.8.peg.2188 or 537973.8.peg.2498 or 537973.8.peg.807.
- beta D-glucose <-> D-glucose in the cytosol. aldose 1-epimerase (glucose), reversible, encoded by 537973.8.peg.2604 or 537973.8.peg.820.
- ATP + D-glucose -> ADP + D-Glucose 6-phosphate + H+ in the cytosol. Hexokinase (D-Glucose:ATP) (EC 2.7.1.1, 2.7.1.2), encoded by 537973.8.peg.692.
- D-Glycerate 2-phosphate <-> H2O + Phosphoenolpyruvate in the cytosol. Enolase (EC 4.2.1.11), encoded by 537973.8.peg.1927 or 537973.8.peg.867.
- ADP + H+ + Phosphoenolpyruvate -> ATP + pyruvate in the cytosol. Pyruvate Kinase (EC 2.7.1.40), encoded by 537973.8.peg.149.
- (S)-lactate + NAD+ <-> H+ + NADH + pyruvate in the cytosol. L-Lactate Dehydrogenase (EC 1.1.1.27), encoded by 537973.8.peg.1051 or 537973.8.peg.1415 or 537973.8.peg.195 or 537973.8.peg.2562.
- H+ + lipoamide + pyruvate -> S-Acetyldihydrolipoamide + CO2 in the cytosol. pyruvate dehydrogenase (lipoamide) (EC 1.2.4.1), no gene assigned.
- S-Acetyldihydrolipoamide + CoA <-> Acetyl-CoA + dihydrolipoamide in the cytosol. pyruvate dehydrogenase (dihydrolipoamide) reversible (EC 2.3.1.12, 2.3.1.168), encoded by 537973.8.peg.197.
- dihydrolipoamide + NAD+ -> H+ + lipoamide + NADH in the cytosol. pyruvate dehydrogenase (dihydrolipoamide dehydrogenase), encoded by 537973.8.peg.196 or 537973.8.peg.2846 or 537973.8.peg.60.
- ATP + phosphate + pyruvate -> AMP + H+ + Phosphoenolpyruvate + Diphosphate in the cytosol. Pyruvate,phosphate dikinase. (EC 2.7.9.1), encoded by 537973.8.peg.1846.
- ATP + D-Fructose 1-phosphate -> ADP + D-Fructose 1,6-bisphosphate + H+ in the cytosol. fructose-1-phosphate kinase (EC 2.7.1.56), encoded by 537973.8.peg.1460 or 537973.8.peg.164.
- ATP + D-Glucose 1-phosphate + H+ -> ADP alpha-D-glucoside(2-) + Diphosphate in the cytosol. glucose-1-phosphate adenylyltransferase (EC 2.7.7.27), encoded by 537973.8.peg.2038 and 537973.8.peg.2039.
- ATP + beta D-glucose -> ADP + beta-D-glucose 6-phosphate + H+ in the cytosol. ATPD-glucose 6-phosphotransferase, encoded by 537973.8.peg.692.
- ATP + D-Tagatose 6-phosphate -> ADP + H+ + D-Tagatose 1,6-biphosphate in the cytosol. Phosphofructokinase (EC 2.7.1.11, 2.7.1.144, 2.7.1.56), encoded by 537973.8.peg.1460 or 537973.8.peg.150 or 537973.8.peg.2338 or 537973.8.peg.2612.
- D-Glycerate 2-phosphate <-> 3-Phospho-D-glycerate in the cytosol. Phosphoglycerate Mutase (EC 5.4.2.1, 5.4.2.11, 5.4.2.12), encoded by 537973.8.peg.1848 or 537973.8.peg.2141.